Ribosome - Pseudomonas chlororaphis subsp. aurantiaca
KEGG pathway pcp03010
Organism: Pseudomonas chlororaphis subsp. aurantiaca (Prokaryotes > Bacteria > other Gammaproteobacteria > Pseudomonas)
Projected from a reference pathway through KEGG orthologs, so not all of it need apply to this organism.
Class: Genetic Information Processing > Translation

[Genes]
* JM49_03310: 16S ribosomal RNA [K01977]
* JM49_05150: 16S ribosomal RNA [K01977]
* JM49_10155: 16S ribosomal RNA [K01977]
* JM49_26680: 16S ribosomal RNA [K01977]
* JM49_29950: 16S ribosomal RNA [K01977]
* JM49_03325: 23S ribosomal RNA [K01980]
* JM49_05165: 23S ribosomal RNA [K01980]
* JM49_10170: 23S ribosomal RNA [K01980]
* JM49_26665: 23S ribosomal RNA [K01980]
* JM49_29935: 23S ribosomal RNA [K01980]
* JM49_03330: 5S ribosomal RNA [K01985]
* JM49_05170: 5S ribosomal RNA [K01985]
* JM49_10175: 5S ribosomal RNA [K01985]
* JM49_26660: 5S ribosomal RNA [K01985]
* JM49_29925: 5S ribosomal RNA [K01985]
* JM49_29930: 5S ribosomal RNA [K01985]
* rpsA (JM49_09330): 30S ribosomal protein S1 [K02945]
* JM49_24425: 30S ribosomal protein S2 [K02967]
* JM49_03470: 30S ribosomal protein S3 [K02982]
* JM49_03555: 30S ribosomal protein S4 [K02986]
* JM49_03525: 30S ribosomal protein S5 [K02988]
* JM49_27485: 30S ribosomal protein S6 [K02990]
* JM49_03420: 30S ribosomal protein S7 [K02992]
* JM49_03510: 30S ribosomal protein S8 [K02994]
* JM49_05925: 30S ribosomal protein S9 [K02996]
* rpsJ (JM49_03435): 30S ribosomal protein S10 [K02946]
* JM49_03550: 30S ribosomal protein S11 [K02948]
* JM49_03415: 30S ribosomal protein S12 [K02950]
* JM49_03545: 30S ribosomal protein S13 [K02952]
* JM49_03505: 30S ribosomal protein S14 [K02954]
* JM49_26085: 30S ribosomal protein S15 [K02956]
* rpsP (JM49_24825): 30S ribosomal protein S16 [K02959]
* JM49_03485: 30S ribosomal protein S17 [K02961]
* rpsR (JM49_27480): 30S ribosomal protein S18 [K02963]
* JM49_03460: 30S ribosomal protein S19 [K02965]
* JM49_04680: 30S ribosomal protein S20 [K02968]
* JM49_03390: 50S ribosomal protein L1 [K02863]
* JM49_03455: 50S ribosomal protein L2 [K02886]
* JM49_03440: 50S ribosomal protein L3 [K02906]
* rplD (JM49_03445): 50S ribosomal protein L4 [K02926]
* JM49_03500: 50S ribosomal protein L5 [K02931]
* JM49_03515: 50S ribosomal protein L6 [K02933]
* rplI (JM49_27470): 50S ribosomal protein L9 [K02939]
* rplJ (JM49_03395): 50S ribosomal protein L10 [K02864]
* JM49_03385: 50S ribosomal protein L11 [K02867]
* rplL (JM49_03400): 50S ribosomal protein L7/L12 [K02935]
* JM49_05920: 50S ribosomal protein L13 [K02871]
* JM49_03490: 50S ribosomal protein L14 [K02874]
* JM49_03535: 50S ribosomal protein L15 [K02876]
* JM49_03475: 50S ribosomal protein L16 [K02878]
* rplQ (JM49_03565): 50S ribosomal protein L17 [K02879]
* JM49_03520: 50S ribosomal protein L18 [K02881]
* JM49_24810: 50S ribosomal protein L19 [K02884]
* rplT (JM49_19915): 50S ribosomal protein L20 [K02887]
* rplU (JM49_04655): 50S ribosomal protein L21 [K02888]
* JM49_03465: 50S ribosomal protein L22 [K02890]
* rplW (JM49_03450): 50S ribosomal protein L23 [K02892]
* rplX (JM49_03495): 50S ribosomal protein L24 [K02895]
* JM49_05545: 50S ribosomal protein L25 [K02897]
* rpmA (JM49_04660): 50S ribosomal protein L27 [K02899]
* rpmB (JM49_01060): 50S ribosomal protein L28 [K02902]
* JM49_03480: 50S ribosomal protein L29 [K02904]
* JM49_03530: 50S ribosomal protein L30 [K02907]
* JM49_06730: 50S ribosomal protein L31 [K02909]
* rpmE (JM49_28135): 50S ribosomal protein L31 [K02909]
* rpmG (JM49_01065): 50S ribosomal protein L33 [K02913]
* JM49_19920: 50S ribosomal protein L35 [K02916]
